Cardiolipin Biosynthesis CL(16:0/16:0/i-20:0/i-24:0) (SMP0223591)

Organism: Homo sapiens
Category: Metabolite Pathway / Metabolic

Description:
Cardiolipin (CL) is an important component of the inner mitochondrial membrane where it constitutes about 20% of the total lipid composition. It is essential for the optimal function of numerous enzymes that are involved in mitochondrial energy metabolism (Wikipedia). Cardiolipin biosynthesis occurs mainly in the mitochondria, but there also exists an alternative synthesis route for CDP-diacylglycerol that takes place in the endoplasmic reticulum. This second route may supplement this pathway. All membrane-localized enzymes are coloured dark green in the image. First, dihydroxyacetone phosphate (or glycerone phosphate) from glycolysis is used by the cytosolic enzyme glycerol-3-phosphate dehydrogenase [NAD(+)] to synthesize sn-glycerol 3-phosphate. Second, the mitochondrial outer membrane enzyme glycerol-3-phosphate acyltransferase esterifies an acyl-group to the sn-1 position of sn-glycerol 3-phosphate to form 1-acyl-sn-glycerol 3-phosphate (lysophosphatidic acid or LPA). Third, the enzyme 1-acyl-sn-glycerol-3-phosphate acyltransferase converts LPA into phosphatidic acid (PA or 1,2-diacyl-sn-glycerol 3-phosphate) by esterifying an acyl-group to the sn-2 position of the glycerol backbone. PA is then transferred to the inner mitochondrial membrane to continue cardiolipin synthesis. Fourth, magnesium-dependent phosphatidate cytidylyltransferase catalyzes the conversion of PA into CDP-diacylglycerol. Fifth, CDP-diacylglycerol--glycerol-3-phosphate 3-phosphatidyltransferase synthesizes phosphatidylglycerophosphate (PGP). Sixth, phosphatidylglycerophosphatase and protein-tyrosine phosphatase dephosphorylates PGP to form phosphatidylglycerol (PG). Last, cardiolipin synthase catalyzes the synthesis of cardiolipin by transferring a phosphatidyl group from a second CDP-diacylglycerol to PG. It requires a divalent metal cation cofactor.

Reactions among these elements:
1. Dihydroxyacetone phosphate + NADH => Glycerol 3-phosphate + NAD; catalysed by Glycerol-3-phosphate dehydrogenase [NAD(+)], cytoplasmic (GPD1)

Proteins:
Glycerol-3-phosphate dehydrogenase [NAD(+)], cytoplasmic (GPD1, P21695); 1-Acyl-sn-glycerol-3-phosphate acyltransferase epsilon (AGPAT5, Q9NUQ2); Phosphatidate cytidylyltransferase 2 (CDS2, O95674); CDP-diacylglycerol--glycerol-3-phosphate 3-phosphatidyltransferase, mitochondrial (PGS1, Q32NB8); Phosphatidylglycerophosphatase and protein-tyrosine phosphatase 1 (PTPMT1, Q8WUK0); Cardiolipin synthase (CRLS1, Q9UJA2); Glycerol-3-phosphate acyltransferase

Genes in the diagram:
GPAM

Metabolites:
CDP-DG(14:0/14:0); CDP-DG(16:0/14:0); Coenzyme A; Cytidine monophosphate; Cytidine triphosphate; Dihydroxyacetone phosphate; Glycerol 3-phosphate; Hydrogen Ion; LysoPA(16:0/0:0); NAD; NADH; Oleoyl-CoA; PA(16:0/14:0); PG(16:0/16:0); PGP(16:0/14:0); Phosphate; Pyrophosphate; Tetradecanoyl-CoA ; Water

References:
PMID 16678169, PMID 21173190, PMID 22409430, PMID 16460752, PMID 24549054, PMID 7772607, PMID 14702039, PMID 17974005